One subsystem of P2_A4 (Mvgnu/glyclact), a genome-scale metabolic model of an organism or community that the file does not name: 3 reactions.
The model file names no subsystems; reactions are grouped by the subsystem or pathway that their identifiers have in BiGG, VMH, KEGG or MetaCyc, so a group may be only a fragment of its pathway.

- L methionine R oxide + Reduced thioredoxin -> H2O + L-Methionine + Oxidized thioredoxin in the cytosol. L methionine R oxide reductase  trdrd, no gene assigned.
- L Methionine S oxide + Reduced thioredoxin -> H2O + L-Methionine + Oxidized thioredoxin in the cytosol. L methionine S oxide reductase  trdrd (EC 1.8.4.13, 1.8.4.14), no gene assigned.
- L-Cysteate + H+ -> CO2 + Taurine in the cytosol. Sulfinoalanine decarboxylase (EC 4.1.1.15, 4.1.1.29), no gene assigned.

Subsystem: Amino acids and related molecules